# Cyanoamino acid metabolism - Rhodococcus sp. M8-50
KEGG pathway rhos00460
Organism: Rhodococcus sp. M8-50 (Prokaryotes > Bacteria > Actinomycetota > Rhodococcus)
Derived from the reference map by orthology, which does not show that the pathway is active here.
Only part of this genome's gene assignments is listed here.
Class: Metabolism > Metabolism of other amino acids

## Reactions
  3-Cyano-L-alanine => gamma-Glutamyl-beta-cyanoalanine. 3-Cyano-L-alanine + L-Glutamate <=> gamma-Glutamyl-beta-cyanoalanine + H2O (R03970, EC 2.3.2.2). Catalysed by gamma-glutamyltranspeptidase / glutathione hydrolase: QWW67_16540.
  3-Aminopropiononitrile => gamma-Glutamyl-beta-aminopropiononitrile. 3-Aminopropiononitrile + L-Glutamate <=> gamma-Glutamyl-beta-aminopropiononitrile + H2O (R03971, EC 2.3.2.2). Catalysed by gamma-glutamyltranspeptidase / glutathione hydrolase: QWW67_16540.
  Glycine <=> L-Serine. 5,10-Methylenetetrahydrofolate + Glycine + H2O <=> Tetrahydrofolate + L-Serine (R00945, EC 2.1.2.1). Catalysed by glycine hydroxymethyltransferase: glyA (QWW67_25625).
